One subsystem of AGORA2 Campylobacter coli LMG 23342, a genome-scale metabolic model of Campylobacter coli LMG 23342, version 2.01: 4 reactions and 2 genes.

1. Chloramphenicol Microbiota nitroreduction
   Chloramphenicol + H+ + NADPH <-> H2O + NADP+ + Nitrosochloramphenicol  (cytosol)
   Genes: 887305.3.545.peg or 887305.3.546.peg

2. Cytochrome Cbb3 oxidase (Ubiquinol), periplasmatic
   4 H+ [cytosol] + 0.5 O2 [cytosol] + Ubiquinol-8 [cytosol] -> H2O [cytosol] + 4 H+ [periplasm] + Ubiquinone-8 [cytosol]

3. Clonazepam Microbiota nitroreduction
   Clonazepam + 3 H+ + 3 NADPH <-> 7-Aminoclonazepam + 2 H2O + 3 NADP+  (cytosol)
   Genes: 887305.3.545.peg or 887305.3.546.peg

4. Nitrazepam Microbiota nitroreduction
   3 H+ + 3 NADPH + Nitrazepam, Benzalin, Neozepam <-> 7-Amino Nitrozepam + 2 H2O + 3 NADP+  (cytosol)
   Genes: 887305.3.545.peg or 887305.3.546.peg

Subsystem: Drug metabolism